Flavonoid, isoflavonoid, and polyphenol metabolism in Streptococcus salivarius PS4
Subsystem of AGORA2 Streptococcus salivarius PS4, a genome-scale metabolic model of Streptococcus salivarius PS4, version 2.01. It holds 17 reactions and 16 genes.

1. S-Adenosyl-L-methionine:zymosterol C-methyltransferase (AMZMT)
   S-Adenosyl-L-methionine + zymosterol <-> S-Adenosyl-L-homocysteine + Fecosterol + H+  (cytosol)
   Genes: WP_002889082.1 or PS4_RS07410

2. S-Adenosyl-L-methionine: Cycloartenol Methyltransferase (CARTNLMT)
   S-Adenosyl-L-methionine + Cycloartenol <-> 24-Methylenecycloartanol + S-Adenosyl-L-homocysteine + H+  (cytosol)
   Genes: WP_002889082.1 or PS4_RS07410

3. Deoxylimonate A-ring-lactonohydrolase (DOLH)
   Deoxylimonate + H2O <-> Deoxylimononic acid D-ring-lactone + H+  (cytosol)
   Genes: WP_037613325.1 or WP_037612246.1

4. hydroxycinnamoyl-CoA:anthocyanidin 3,5-diglucoside 5-O-glucoside-6-O-hydroxycinnamoyltransferase (HCCOAHCLT)
   Caffeoyl-CoA + Pelargonidin 3,5-di-beta-D-glucoside <-> CoA + H+ + Pelargonidin 3-glucoside 5-caffeoylglucoside  (cytosol)
   Genes: PS4_RS07500

5. hydroxycinnamoyl-CoA:anthocyanidin 3,5-diglucoside 5-O-glucoside-6-O-hydroxycinnamoyltransferase (HCCOAHCMLT)
   Caffeoyl-CoA + Delphinidin 3,5-diglucoside <-> CoA + Delphinidin 3-glucoside 5-caffoyl-glucoside + H+  (cytosol)
   Genes: PS4_RS07500

6. hydroxycinnamoyl-CoA:anthocyanidin 3,5-diglucoside 5-O-glucoside-6-O-hydroxycinnamoyltransferase (HCCOAHCT)
   4-coumaroyl-CoA(4-) + Pelargonidin 3,5-di-beta-D-glucoside <-> Pelargonidin 3-O-beta-D-glucoside 5-O-(6-coumaroyl-beta-D-glucoside) + CoA  (cytosol)
   Genes: PS4_RS07500

7. hydroxycinnamoyl-CoA:anthocyanidin 3,5-diglucoside 5-O-glucoside-6-O-hydroxycinnamoyltransferase (HCLCOAHCT)
   4-coumaroyl-CoA(4-) + Delphinidin 3,5-diglucoside <-> Delphinidin 3-O-beta-D-glucoside 5-O-(6-coumaroyl-beta-D-glucoside) + CoA  (cytosol)
   Genes: PS4_RS07500

8. hydroxycinnamoyl-CoA:anthocyanidin 3,5-diglucoside 5-O-glucoside-6-O-hydroxycinnamoyltransferase (HCMLCOAHCLT)
   Caffeoyl-CoA + Cyanin <-> Cyanidin 3-glucoside 5-caffeoylglucoside + CoA + H+  (cytosol)
   Genes: PS4_RS07500

9. hydroxycinnamoyl-CoA:anthocyanidin 3,5-diglucoside 5-O-glucoside-6-O-hydroxycinnamoyltransferase (HCMLCOAHCT)
   4-coumaroyl-CoA(4-) + Cyanin <-> Cyanidin 3-O-beta-D-glucoside 5-O-(6-coumaroyl-beta-D-glucoside) + CoA  (cytosol)
   Genes: PS4_RS07500

10. 4-Methylumbelliferyl-acetate acylhydrolase (MBFRLAAH)
   4-Methylumbelliferyl acetate + H2O <-> Acetate + H+ + Hymecromone  (cytosol)
   Genes: WP_002888091.1

11. (R)-mandelate:NAD+ 2-oxidoreductase (MNDLTOR)
   NAD+ + (R)-Mandelate <-> Benzoylformate + H+ + NADH  (cytosol)
   Genes: PS4_RS02010 or WP_002887890.1

12. (R)-(+)-Citronellal:NAD+ Oxidoreductase (RCTRNLOR)
   H2O + NAD+ + (R)-(+)-Citronellal <-> Citronellate + 2 H+ + NADH  (cytosol)
   Genes: WP_002887890.1 or PS4_RS02010

13. (S)-(-)-Citronellal:NAD+ Oxidoreductase (SCTRNLOR)
   H2O + NAD+ + (S)-3,7-Dimethyloct-6-enal <-> Citronellate + 2 H+ + NADH  (cytosol)
   Genes: WP_002887890.1 or PS4_RS02010

14. thiomorpholine-3-carboxylate:NADP+ 5,6-oxidoreductase (TMCOR)
   NADP+ + Thiomorpholine 3-carboxylate <-> 3,4-Dehydrothiomorpholine-3-carboxylate + H+ + NADPH  (cytosol)
   Genes: WP_002888707.1 or WP_002888706.1

15. thiomorpholine-3-carboxylate:NAD+ 5,6-oxidoreductase (TMRPNCOR)
   NAD+ + Thiomorpholine 3-carboxylate <-> 3,4-Dehydrothiomorpholine-3-carboxylate + H+ + NADH  (cytosol)
   Genes: WP_002888706.1 or WP_002888707.1

16. violaxanthin-neoxanthin isomerase (epoxide-opening) (VXNTHNNI)
   Violaxanthin <-> Neoxanthin  (cytosol)
   Genes: WP_002887538.1 or WP_004183922.1 or WP_002888270.1 or WP_037612244.1 or PS4_RS06420 or WP_004184061.1

17. violaxanthin-neoxanthin isomerase (epoxide-opening) (VXTHNNXI)
   9-cis-Neoxanthin <-> 9-cis-Violaxanthin  (cytosol)
   Genes: WP_004183922.1 or WP_002888270.1 or WP_037612244.1 or WP_002887538.1 or WP_004184061.1 or PS4_RS06420

Genes: WP_002889082.1, PS4_RS07410, WP_037613325.1, WP_037612246.1, PS4_RS07500, WP_002888091.1, PS4_RS02010, WP_002887890.1, WP_002888707.1, WP_002888706.1, WP_002887538.1, WP_004183922.1, WP_002888270.1, WP_037612244.1, PS4_RS06420, WP_004184061.1